One subsystem of BiGGr 562_34018, a genome-scale metabolic model of Escherichia coli (genome 562.34018): 5 reactions and 5 genes.
The model file names no subsystems; reactions are grouped by the subsystem or pathway that their identifiers have in BiGG, VMH, KEGG or MetaCyc, so a group may be only a fragment of its pathway.

1. N-acetylglucosamine kinase, EC 2.7.1.59
   N-acetyl-D-glucosamine + ATP(4-) => N-acetyl-D-glucosamine 6-phosphate(2-) + ADP(3-) + hydron  (cytosol)
   Genes: NCNIDKKO_02936

2. L-alanyl-gamma-glutamate epimerase, EC 5.1.1.20
   L-alanyl-D-glutamate(1-) <=> L-alanyl-L-glutamate(1-)  (cytosol)
   Genes: NCNIDKKO_03233

3. L-alanyl-gamma-L-glutamate peptidase, EC 3.4.13.18
   L-alanyl-L-glutamate(1-) + water => L-alanine + L-glutamate(1-)  (cytosol)
   Genes: NCNIDKKO_01839

4. 1,6-anhydrous-N-Acetylmuramate kinase
   1,6-anhydro-N-acetyl-beta-muramate + ATP(4-) + water => N-acetyl-beta-muramate 6-phosphate + ADP(3-) + hydron  (cytosol)
   Genes: NCNIDKKO_03499

5. D-alanine-D-alanine dipeptidase, EC 3.4.13.22
   D-alanyl-D-alanine zwitterion + water => 2 D-alanine  (cytosol)
   Genes: GAP

Genes: NCNIDKKO_02936, NCNIDKKO_03233, NCNIDKKO_01839, NCNIDKKO_03499, GAP

Subsystem: Murein Recycling